Glycerolipid metabolism in Bacteroidales bacterium UBA4676
Subsystem of 1950585.0 (lanl/friendlyNets), a genome-scale metabolic model of Bacteroidales bacterium UBA4676. It holds 3 reactions and 6 genes.
The model file names no subsystems; reactions are grouped by the subsystem or pathway that their identifiers have in BiGG, VMH, KEGG or MetaCyc, so a group may be only a fragment of its pathway.

1. ATP:glycerol 3-phosphotransferase (rxn00615_c0), EC 2.7.1.30
   ATP + Glycerol => ADP + H+ + Glycerol-3-phosphate  (cytosol)
   Genes: MDA3823571.1

2. Glycerol:NAD+ oxidoreductase (rxn00763_c0), EC 1.1.1.-, 1.1.1.1, 1.1.1.21
   NAD + Glycerol <=> NADH + H+ + D-Glyceraldehyde  (cytosol)
   Genes: MDA3821900.1 or MDA3821302.1 or MDA3823332.1 or MDA3824282.1

3. D-Glyceraldehyde:NAD+ oxidoreductase (rxn01286_c0), EC 1.2.1.3
   H2O + NAD + D-Glyceraldehyde => Glycerate + NADH + 2 H+  (cytosol)
   Genes: MDA3824290.1

Genes: MDA3823571.1, MDA3821900.1, MDA3821302.1, MDA3823332.1, MDA3824282.1, MDA3824290.1